MIT1002-GEM (C-CoMP-STC/GEM-mit1002): Exchange/demand reaction
Organism: an organism or community that the file does not name
1 reaction.
The model file names no subsystems; reactions are grouped by the subsystem or pathway that their identifiers have in BiGG, VMH, KEGG or MetaCyc, so a group may be only a fragment of its pathway.

Boundary reactions, extracellular space, leaves the system: 5'-deoxyribose.